Path2Models BMID000000140566: Steroid hormone biosynthesis
Organism: Bos taurus
96 reactions and 55 genes.
The model assigns no subsystems; reactions are grouped by the KEGG pathway of their KEGG reaction, so a group may be only a fragment of its pathway. Arrows are two-way because the pipeline did not curate directions.

1. Cholesterol-sulfate sulfohydrolase, EC 3.1.6.2
   H2O + cholesterol sulfate ⇌ H(+) + cholesterol + sulfate  (intracellular)
   Genes: STS

2. 3'-phosphoadenylyl-sulfate:cholesterol sulfotransferase, EC 2.8.2.14, 2.8.2.15, 2.8.2.2
   H(+) + adenosine 3',5'-bisphosphate + cholesterol sulfate ⇌ cholesterol + 3'-phosphoadenosine-5'-phosphosulfate  (intracellular)
   Genes: SULT2B1

3. R02723, EC 1.14.15.6
   cholesterol + dioxygen + 2 reduced adrenal ferredoxin ⇌ 2 oxidized adrenodoxin + H2O + (22R)-22-hydroxycholesterol  (intracellular)
   Genes: CYP11A1

4. 22beta-Hydroxycholesterol:oxygen oxidoreductase (side-chain-cleaving), EC 1.14.15.6
   dioxygen + 2 reduced adrenal ferredoxin + (22R)-22-hydroxycholesterol ⇌ 2 oxidized adrenodoxin + (20R,22R)-20,22-dihydroxycholesterol + H2O  (intracellular)
   Genes: CYP11A1

5. Cholesterol:oxygen oxidoreductase (side-chain-cleaving), EC 1.14.15.6
   2 H(+) + cholesterol + dioxygen + 2 reduced adrenal ferredoxin ⇌ 2 oxidized adrenodoxin + H2O + 20-hydroxycholesterol  (intracellular)
   Genes: CYP11A1

6. 20alpha-Hydroxycholesterol:oxygen oxidoreductase (side-chain-cleaving), EC 1.14.15.6
   2 H(+) + 20-hydroxycholesterol + dioxygen + 2 reduced adrenal ferredoxin ⇌ 2 oxidized adrenodoxin + (20R,22R)-20,22-dihydroxycholesterol + H2O  (intracellular)
   Genes: CYP11A1

7. 17alpha,20alpha-Dihydroxycholesterol:oxygen oxidoreductase (side-chain-cleaving), EC 1.14.15.6
   4 H(+) + 2 dioxygen + (20R)-17alpha,20-dihydroxycholesterol + 4 reduced adrenal ferredoxin ⇌ 4 oxidized adrenodoxin + 3 H2O + 17alpha-hydroxypregnenolone + 4-methylpentanal  (intracellular)
   Genes: CYP11A1

8. 20alpha,22beta-Dihydroxycholesterol,ferredoxin:oxygen oxidoreductase (side-chain-cleaving), EC 1.14.15.6
   (20R,22R)-20,22-dihydroxycholesterol + dioxygen + 2 reduced adrenal ferredoxin ⇌ 2 oxidized adrenodoxin + 2 H2O + pregnenolone + 4-methylpentanal  (intracellular)
   Genes: CYP11A1

9. Androstenedione,reduced-adrenal-ferredoxin:oxygen oxidoreductase (11-hydroxylating), EC 1.14.15.4
   oxidized adrenodoxin + H2O + 11beta-hydroxyandrost-4-ene-3,17-dione ⇌ androstenedione + dioxygen + reduced adrenal ferredoxin  (intracellular)
   Genes: CYP11B1

10. Corticosterone,reduced-adrenal-ferredoxin:oxygen oxidoreductase (18-hydroxylating), EC 1.14.15.4, 1.14.15.5
   dioxygen + reduced adrenal ferredoxin + corticosterone ⇌ oxidized adrenodoxin + 18-hydroxycorticosterone + H2O  (intracellular)
   Genes: MetaCyc_282422_MONOMER

11. 3beta-Hydroxyandrost-5-en-17-one:NAD+ 3-oxidoreductase/delta5-delta-4 isomerase, EC 1.1.1.145, 5.3.3.1
   H(+) + NADH(2-) + androstenedione ⇌ dehydroepiandrosterone + NAD(+)  (intracellular)
   Genes: HSD3B1

12. 3'-phosphoadenylylsulfate:alcohol sulfotransferase, EC 2.8.2.14, 2.8.2.15, 2.8.2.2, 2.8.2.4
   H(+) + adenosine 3',5'-bisphosphate + 3beta-hydroxyandrost-5-en-17-one 3-sulfate ⇌ dehydroepiandrosterone + 3'-phosphoadenosine-5'-phosphosulfate  (intracellular)
   Genes: SULT2B1

13. 3beta-Hydroxyandrost-5-en-17-one 3-sulfate sulfohydrolase, EC 3.1.6.2
   H2O + 3beta-hydroxyandrost-5-en-17-one 3-sulfate ⇌ H(+) + dehydroepiandrosterone + sulfate  (intracellular)
   Genes: STS

14. R03408, EC 1.1.1.147, 1.14.14.1
   H2O + 16alpha-hydroxydehydroepiandrosterone + NADP(+) ⇌ H(+) + dehydroepiandrosterone + dioxygen + NADPH  (intracellular)
   Genes: CYP3A28 or CYP1A1 or CYP3A74 or CYP3A76

15. 3beta-hydroxyandrost-5-en-17-one,NADPH:oxygen oxidoreductase (7alpha-hydroxylating), EC 1.14.13.17, 1.14.13.60
   H2O + NADP(+) + 7alpha-Hydroxydehydroepiandrosterone ⇌ H(+) + dehydroepiandrosterone + dioxygen + NADPH  (intracellular)
   Genes: CYP7A1

16. 17alpha-hydroxypregnenolone,hydrogen-donor:oxygen oxidoreductase (side-chain-cleaving, acetate-formig), EC 1.14.99.9
   H2O + acetate + dehydroepiandrosterone + an oxidized electron acceptor ⇌ AH2 + dioxygen + 17alpha-hydroxypregnenolone  (intracellular)
   Genes: CYP17A1 or CYP17A1 or 784256

17. Pregnenolone,hydrogen-donor:oxygen oxidoreductase (21-hydroxylating), EC 1.14.99.10
   H2O + 21-hydroxypregnenolone + an oxidized electron acceptor ⇌ AH2 + pregnenolone + dioxygen  (intracellular)
   Genes: CYP21A2 or CYP21A1P

18. Pregnenolone,hydrogen-donor:oxygen oxidoreductase (17-alpha-hydroxylating), EC 1.14.99.9
   H2O + 17alpha-hydroxypregnenolone + an oxidized electron acceptor ⇌ AH2 + pregnenolone + dioxygen  (intracellular)
   Genes: CYP17A1 or CYP17A1 or 784256

19. Progesterone,hydrogen-donor:oxygen oxidoreductase (21-hydroxylating), EC 1.14.99.10
   H2O + 11-deoxycorticosterone + an oxidized electron acceptor ⇌ AH2 + progesterone + dioxygen  (intracellular)
   Genes: CYP21A2 or CYP21A1P

20. 11beta-Hydroxyprogesterone,hydrogen-donor:oxygen oxidoreductase (21-hydroxylating), EC 1.14.99.10
   H2O + corticosterone + an oxidized electron acceptor ⇌ AH2 + 11beta-hydroxyprogesterone + dioxygen  (intracellular)
   Genes: CYP21A2 or CYP21A1P

21. Progesterone,hydrogen-donor:oxygen oxidoreductase (17-alpha-hydroxylating), EC 1.14.99.9
   H2O + 17alpha-hydroxyprogesterone + an oxidized electron acceptor ⇌ AH2 + progesterone + dioxygen  (intracellular)
   Genes: CYP17A1 or CYP17A1 or 784256

22. 21-Deoxycortisol,hydrogen-donor:oxygen oxidoreductase (21-hydroxylating), EC 1.14.99.10
   H2O + cortisol + an oxidized electron acceptor ⇌ AH2 + 21-Deoxycortisol + dioxygen  (intracellular)
   Genes: CYP21A2 or CYP21A1P

23. 17alpha-Hydroxyprogesterone,hydrogen-donor:oxygen oxidoreductase (21-hydroxylating), EC 1.14.99.10
   AH2 + 17alpha-hydroxyprogesterone + dioxygen ⇌ 11-deoxycortisol + H2O + an oxidized electron acceptor  (intracellular)
   Genes: CYP21A2 or CYP21A1P

24. Steroid,hydrogen-donor:oxygen oxidoreductase (17-alpha-hydroxylating), EC 1.14.99.9
   H2O + 21-Deoxycortisol + an oxidized electron acceptor ⇌ AH2 + 11beta-hydroxyprogesterone + dioxygen  (intracellular)
   Genes: CYP17A1 or CYP17A1 or 784256

25. 17beta-Hydroxyandrostan-3-one:(acceptor) delta4-oxidoreductase, EC 1.3.99.5
   17beta-hydroxy-5alpha-androstan-3-one + an oxidized electron acceptor ⇌ AH2 + testosterone  (intracellular)
   Genes: SRD5A2 or SRD5A3 or SRD5A1

26. 17alpha-hydroxyprogesterone,hydrogen-donor:oxygen oxidoreductase (side-chain-cleaving, acetate-formig), EC 1.14.99.9
   H2O + androstenedione + acetate + an oxidized electron acceptor ⇌ AH2 + 17alpha-hydroxyprogesterone + dioxygen  (intracellular)
   Genes: CYP17A1 or CYP17A1 or 784256

27. 5beta-Pregnane-3,20-dione:(acceptor) delta4-oxidoreductase, EC 1.3.99.6
   AH2 + progesterone ⇌ 5beta-pregnane-3,20-dione + an oxidized electron acceptor  (intracellular)
   Genes: AKR1D1

28. 3-Oxo-5beta-steroid:NADP+ delta4-oxidoreductase, EC 1.3.1.-, 1.3.1.3, 1.3.99.6
   H(+) + progesterone + NADPH ⇌ 5beta-pregnane-3,20-dione + NADP(+)  (intracellular)
   Genes: AKR1D1

29. Estradiol-17beta:NADP+ 17-oxidoreductase, EC 1.1.1.51, 1.1.1.62
   H(+) + estrone + NADPH ⇌ 17beta-estradiol + NADP(+)  (intracellular)
   Genes: HSD17B1 or HSD17B7 or HSD17B2 or HSD17B8 or HSD17B6 or 785989 or HSD17B12 or MetaCyc_785989_MONOMER or MetaCyc_353107_MONOMER or MetaCyc_515710_MONOMER or MetaCyc_527592_MONOMER or MetaCyc_616219_MONOMER

30. Estradiol-17beta:NAD+ 17-oxidoreductase, EC 1.1.1.51, 1.1.1.62
   H(+) + NADH(2-) + estrone ⇌ 17beta-estradiol + NAD(+)  (intracellular)
   Genes: HSD17B1 or HSD17B7 or HSD17B2 or HSD17B8 or HSD17B6 or 785989 or HSD17B12

31. R03089, EC 1.14.14.1
   H2O + estriol + NADP(+) ⇌ H(+) + 17beta-estradiol + dioxygen + NADPH  (intracellular)
   Genes: CYP1A1

32. R03088, EC 1.14.14.1
   H2O + 2-hydroxy-17beta-estradiol + NAD(+) ⇌ H(+) + NADH(2-) + 17beta-estradiol + dioxygen  (intracellular)
   Genes: CYP1B1

33. R03090, EC 1.14.14.1
   H2O + 2-hydroxy-17beta-estradiol + NADP(+) ⇌ H(+) + 17beta-estradiol + dioxygen + NADPH  (intracellular)
   Genes: CYP1B1

34. UDPglucuronate beta-D-glucuronosyltransferase(acceptor-unspecific), EC 2.4.1.17
   H(+) + UDP + 17alpha-estradiol 3-glucosiduronate ⇌ 17beta-estradiol + UDP-alpha-D-glucuronate(3-)  (intracellular)
   Genes: LOC100138004 or LOC100138908 or LOC100140261 or LOC100296421 or UGT1A6 or UGT2A1 or MGC152010 or LOC530553 or UGT2B10 or LOC540615 or LOC615303 or UGT1A1

35. 19-oxotestosterone,reduced-flavoprotein:oxygen oxidoreductase (aromatizing, formate-forming), EC 1.14.14.1
   H2O + an oxidized flavoprotein + 17beta-estradiol + formate ⇌ a reduced flavoprotein + 19-oxo-testosterone + dioxygen  (intracellular)
   Genes: CYP19A1

36. androstenedione,reduced-flavoprotein:oxygen 19-oxidoreductase, EC 1.14.14.1
   H2O + an oxidized flavoprotein + 19-hydroxyandrost-4-ene-3,17-dione ⇌ a reduced flavoprotein + androstenedione + dioxygen  (intracellular)
   Genes: CYP19A1

37. testosterone,reduced-flavoprotein:oxygen 19-oxidoreductase, EC 1.14.14.1
   H2O + an oxidized flavoprotein + 19-hydroxytestosterone ⇌ a reduced flavoprotein + testosterone + dioxygen  (intracellular)
   Genes: CYP19A1

38. 19-hydroxyandrostenedione,reduced-flavoprotein:oxygen 19-oxidoreductase, EC 1.14.14.1
   2 H2O + an oxidized flavoprotein + 3,17-dioxoandrost-4-en-19-al ⇌ a reduced flavoprotein + dioxygen + 19-hydroxyandrost-4-ene-3,17-dione  (intracellular)
   Genes: CYP19A1

39. 19-oxoandrostenedione,reduced-flavoprotein:oxygen oxidoreductase (aromatizing, formate-forming), EC 1.14.14.1
   H2O + an oxidized flavoprotein + estrone + formate ⇌ a reduced flavoprotein + 3,17-dioxoandrost-4-en-19-al + dioxygen  (intracellular)
   Genes: CYP19A1

40. 19-hydroxytestosterone,reduced-flavoprotein:oxygen 19-oxidoreductase, EC 1.14.14.1
   2 H2O + an oxidized flavoprotein + 19-oxo-testosterone ⇌ a reduced flavoprotein + 19-hydroxytestosterone + dioxygen  (intracellular)
   Genes: CYP19A1

41. 20alpha-Hydroxycholesterol,hydrogen-donor:oxygen oxidoreductase (17-alpha-hydroxylating), EC 1.14.99.9
   H2O + (20R)-17alpha,20-dihydroxycholesterol + NADP(+) ⇌ H(+) + 20-hydroxycholesterol + dioxygen + NADPH  (intracellular)
   Genes: CYP17A1 or CYP17A1 or 784256

42. pregnenolone,NADPH:oxygen oxidoreductase (7alpha-hydroxylating), EC 1.14.13.100
   H(+) + pregnenolone + dioxygen + NADPH ⇌ 7alpha-Hydroxypregnenolone + H2O + NADP(+)  (intracellular)
   Genes: CYP7B1

43. 17alpha-Hydroxypregnenolone,hydrogen-donor:oxygen oxidoreductase (21-hydroxylating), EC 1.14.99.10
   H2O + 17alpha,21-dihydroxypregnenolone + NADP(+) ⇌ H(+) + dioxygen + 17alpha-hydroxypregnenolone + NADPH  (intracellular)
   Genes: CYP21A2 or CYP21A1P

44. 17alpha-Hydroxypregnenolone:NAD+ 3-oxidoreductase, EC 1.1.1.145, 5.3.3.1
   H(+) + NADH(2-) + 17alpha-hydroxyprogesterone ⇌ 17alpha-hydroxypregnenolone + NAD(+)  (intracellular)
   Genes: HSD3B1

45. 17alpha-Hydroxypregnenolone acetaldehyde-lyase, EC 4.1.2.30
   dehydroepiandrosterone + acetaldehyde ⇌ 17alpha-hydroxypregnenolone  (intracellular)
   Genes: CYP17A1 or CYP17A1 or 784256

46. 21-Hydroxypregnenolone:NAD+ 3-oxidoreductase, EC 1.1.1.145, 5.3.3.1
   H(+) + NADH(2-) + 11-deoxycorticosterone ⇌ 21-hydroxypregnenolone + NAD(+)  (intracellular)
   Genes: HSD3B1

47. Pregnenolone:NAD+ 3-oxidoreductase, EC 1.1.1.145, 1.1.1.51, 5.3.3.1
   H(+) + NADH(2-) + progesterone ⇌ pregnenolone + NAD(+)  (intracellular)
   Genes: HSD3B1

48. 11-Deoxycortisol delta5-delat4-isomerase, EC 1.1.1.145, 5.3.3.1
   H(+) + NADH(2-) + 11-deoxycortisol ⇌ 17alpha,21-dihydroxypregnenolone + NAD(+)  (intracellular)
   Genes: HSD3B1

49. 17alpha,21-dihydroxypregnenolone:oxygen oxidoreductase (11-hydroxylating), EC 1.14.15.4
   reduced ferredoxin + 17alpha,21-dihydroxypregnenolone + dioxygen ⇌ oxidized ferredoxin + H2O + 11beta,17alpha,21-Trihydroxypregnenolone  (intracellular)
   Genes: CYP11B1

50. Cortisol delta5-delat4-isomerase, EC 1.1.1.145, 5.3.3.1
   H(+) + NADH(2-) + cortisol ⇌ 11beta,17alpha,21-Trihydroxypregnenolone + NAD(+)  (intracellular)
   Genes: HSD3B1

51. 16alpha-Hydroxyandrost-4-ene-3,17-dione delta5-delat4-isomerase, EC 1.1.1.145, 5.3.3.1
   H(+) + NADH(2-) + 16alpha-hydroxyandrost-4-ene-3,17-dione ⇌ 16alpha-hydroxydehydroepiandrosterone + NAD(+)  (intracellular)
   Genes: HSD3B1

52. Testosterone delta5-delat4-isomerase, EC 1.1.1.145, 5.3.3.1
   H(+) + NADH(2-) + testosterone ⇌ androst-5-ene-3beta,17beta-diol + NAD(+)  (intracellular)
   Genes: HSD3B1

53. Corticosterone:NAD+ 11-oxidoreductase, EC 1.1.1.-, 1.1.1.146
   H(+) + NADH(2-) + 11-Dehydrocorticosterone ⇌ NAD(+) + corticosterone  (intracellular)
   Genes: HSD11B2

54. 11-deoxycorticosterone,reduced ferredoxin:oxygen oxidoreductase (11-hydroxylating), EC 1.14.15.4
   reduced ferredoxin + dioxygen + 11-deoxycorticosterone ⇌ oxidized ferredoxin + H2O + corticosterone  (intracellular)
   Genes: CYP11B1

55. Corticosterone:NADP+ 11-oxidoreductase, EC 1.1.1.-, 1.1.1.146
   H(+) + 11-Dehydrocorticosterone + NADPH ⇌ NADP(+) + corticosterone  (intracellular)
   Genes: HSD11B1

56. 5alpha-Dihydrodeoxycorticosterone:NADP+ 5-oxidoreductase, EC 1.3.1.30
   H(+) + NADPH + 11-deoxycorticosterone ⇌ NADP(+) + 5alpha-Dihydrodeoxycorticosterone  (intracellular)
   Genes: SRD5A2 or SRD5A3 or SRD5A1

57. 3alpha,21-dihydroxy-5alpha-pregnan-20-one:NADP+ 3-oxidoreductase (A-specific), EC 1.1.1.213
   H(+) + 5alpha-Dihydrodeoxycorticosterone + NADPH ⇌ NADP(+) + Allotetrahydrodeoxycorticosterone  (intracellular)
   Genes: 100337056

58. 11beta,21-Dihydroxy-3,20-oxo-5beta-pregnan-18-al:NADP+ delta4-oxidoreductase, EC 1.3.1.3, 1.3.99.6
   H(+) + aldosterone + NADPH ⇌ 11beta,21-Dihydroxy-3,20-oxo-5beta-pregnan-18-al + NADP(+)  (intracellular)
   Genes: AKR1D1

59. Tetrahydrocorticosterone:NADP+ 11-oxidoreductase, EC 1.1.1.146
   H(+) + 3alpha,21-Dihydroxy-5beta-pregnane-11,20-dione + NADPH ⇌ Tetrahydrocorticosterone + NADP(+)  (intracellular)
   Genes: HSD11B1

60. 5alpha-pregnane-3,20-dione:NADP+ 5-oxidoreductase, EC 1.3.1.22, 1.3.1.30
   H(+) + progesterone + NADPH ⇌ 5alpha-pregnane-3,20-dione + NADP(+)  (intracellular)
   Genes: SRD5A2 or SRD5A3 or SRD5A1

61. 3alpha-hydroxy-5alpha-pregnan-20-one:NADP+ 3-oxidoreductase (A-specific), EC 1.1.1.213, 1.1.1.50
   H(+) + 5alpha-pregnane-3,20-dione + NADPH ⇌ 3beta-hydroxy-5beta-pregnan-20-one + NADP(+)  (intracellular)
   Genes: 100337056

62. 5alpha-pregnane-3alpha,20alpha-diol:NADP+ oxidoreductase (A-specific), EC 1.1.1.213
   H(+) + NADPH + 5alpha-Pregnan-20alpha-ol-3-one ⇌ NADP(+) + 5alpha-Pregnane-3alpha,20alpha-diol  (intracellular)
   Genes: 100337056

63. 11beta,17beta-dihydroxy-4-androsten-3-one:NADP+ 17-oxidoreductase, EC 1.1.1.62
   H(+) + 11beta-hydroxyandrost-4-ene-3,17-dione + NADPH ⇌ NADP(+) + 11beta,17beta-Dihydroxy-4-androsten-3-one  (intracellular)
   Genes: HSD17B1 or HSD17B7 or HSD17B2 or HSD17B8 or HSD17B6 or 785989 or HSD17B12

64. 11beta,17beta-dihydroxy-4-androsten-3-one:NAD+ 17-oxidoreductase, EC 1.1.1.62
   H(+) + NADH(2-) + 11beta-hydroxyandrost-4-ene-3,17-dione ⇌ 11beta,17beta-Dihydroxy-4-androsten-3-one + NAD(+)  (intracellular)
   Genes: HSD17B1 or HSD17B7 or HSD17B2 or HSD17B8 or HSD17B6 or 785989 or HSD17B12

65. Cortisol:NAD+ 11-oxidoreductase, EC 1.1.1.-, 1.1.1.146
   H(+) + NADH(2-) + cortisone ⇌ cortisol + NAD(+)  (intracellular)
   Genes: HSD11B2 or HSD11B1

66. 11beta,17alpha,21-Trihydroxy-5beta-pregnane-3,20-dione:NADP+ delta4-oxidoreductase, EC 1.3.1.3
   H(+) + cortisol + NADPH ⇌ 11beta,17alpha,21-Trihydroxy-5beta-pregnane-3,20-dione + NADP(+)  (intracellular)
   Genes: AKR1D1

67. 17alpha,21-dihydroxy-5beta-pregnane-3,11,20-trione:NADP+ delta4-oxidoreductase, EC 1.3.1.3
   H(+) + NADPH + cortisone ⇌ 17,21-dihydroxy-5beta-pregnane-3,11,20-trione + NADP(+)  (intracellular)
   Genes: AKR1D1

68. Cortisol:NADP+ 11-oxidoreductase, EC 1.1.1.-, 1.1.1.146
   H(+) + NADPH + cortisone ⇌ NADP(+) + cortisol  (intracellular)
   Genes: HSD11B1

69. steroid,reduced ferredoxin:oxygen oxidoreductase (11-hydroxylating), EC 1.14.15.4
   oxidized ferredoxin + H2O + cortisol ⇌ 11-deoxycortisol + reduced ferredoxin + dioxygen  (intracellular)
   Genes: CYP11B1

70. progesterone,reduced ferredoxin:oxygen oxidoreductase (11-hydroxylating), EC 1.14.15.4
   reduced ferredoxin + progesterone + dioxygen ⇌ oxidized ferredoxin + H2O + 11beta-hydroxyprogesterone  (intracellular)
   Genes: CYP11B1

71. steroid,reduced-adrenal-ferredoxin:oxygen oxidoreductase (11-hydroxylating), EC 1.14.15.4
   reduced ferredoxin + 17alpha-hydroxyprogesterone + dioxygen ⇌ oxidized ferredoxin + H2O + 21-Deoxycortisol  (intracellular)
   Genes: CYP11B1

72. R02356, EC 1.14.14.1
   H2O + 16alpha-hydroxyestrone + NADP(+) ⇌ H(+) + estrone + dioxygen + NADPH  (intracellular)
   Genes: CYP3A28 or CYP1A1 or CYP3A74 or CYP3A76

73. UDPglucuronate beta-D-glucuronosyltransferase(acceptor-unspecific), EC 2.4.1.17
   UDP + estrone glucuronide ⇌ estrone + UDP-alpha-D-glucuronate(3-)  (intracellular)
   Genes: LOC100138004 or LOC100138908 or LOC100140261 or LOC100296421 or UGT1A6 or UGT2A1 or MGC152010 or LOC530553 or UGT2B10 or LOC540615 or LOC615303 or UGT1A1

74. R02354, EC 1.14.14.1
   H2O + 2-hydroxyestrone + NAD(+) ⇌ H(+) + NADH(2-) + estrone + dioxygen  (intracellular)
   Genes: CYP1A1

75. R02355, EC 1.14.14.1
   H2O + 2-hydroxyestrone + NADP(+) ⇌ H(+) + estrone + dioxygen + NADPH  (intracellular)
   Genes: CYP1A1

76. 3'-Phosphoadenylylsulfate:estrone 3-sulfotransferase, EC 2.8.2.15, 2.8.2.4
   H(+) + estrone 3-sulfate + adenosine 3',5'-bisphosphate ⇌ estrone + 3'-phosphoadenosine-5'-phosphosulfate  (intracellular)
   Genes: SULT1E1 or MetaCyc_280934_MONOMER

77. 3'-phosphoadenylyl-sulfate:pregnenolone sulfotransferase, EC 2.8.2.14, 2.8.2.15, 2.8.2.2
   H(+) + pregnenolone sulfate + adenosine 3',5'-bisphosphate ⇌ pregnenolone + 3'-phosphoadenosine-5'-phosphosulfate  (intracellular)
   Genes: SULT2B1

78. Pregnenolone-sulfate sulfohydrolase, EC 3.1.6.2
   H2O + pregnenolone sulfate ⇌ H(+) + pregnenolone + sulfate  (intracellular)
   Genes: STS

79. Testosterone:NAD+ 17-oxidoreductase, EC 1.1.1.239, 1.1.1.51, 1.1.1.62, 1.1.1.63
   H(+) + NADH(2-) + androstenedione ⇌ testosterone + NAD(+)  (intracellular)
   Genes: HSD17B2 or HSD17B8 or HSD17B6 or 100337056 or HSD17B3

80. Estriol:NAD+ 17-oxidoreductase, EC 1.1.1.62
   H(+) + NADH(2-) + 16alpha-hydroxyestrone ⇌ estriol + NAD(+)  (intracellular)
   Genes: HSD17B1 or HSD17B7 or HSD17B2 or HSD17B8 or HSD17B6 or 785989 or HSD17B12

81. UDPglucuronate beta-D-glucuronosyltransferase(acceptor-unspecific), EC 2.4.1.17
   UDP + 16-Glucuronide-estriol ⇌ estriol + UDP-alpha-D-glucuronate(3-)  (intracellular)
   Genes: LOC100138004 or LOC100138908 or LOC100140261 or LOC100296421 or UGT1A6 or UGT2A1 or MGC152010 or LOC530553 or UGT2B10 or LOC540615 or LOC615303 or UGT1A1

82. Estriol:NADP+ 17-oxidoreductase, EC 1.1.1.62
   H(+) + 16alpha-hydroxyestrone + NADPH ⇌ estriol + NADP(+)  (intracellular)
   Genes: HSD17B1 or HSD17B7 or HSD17B2 or HSD17B8 or HSD17B6 or 785989 or HSD17B12

83. Testosterone:NADP+ 17-oxidoreductase, EC 1.1.1.239, 1.1.1.51, 1.1.1.62, 1.1.1.63, 1.1.1.64
   H(+) + androstenedione + NADPH ⇌ testosterone + NADP(+)  (intracellular)
   Genes: 100337056 or HSD17B3 or HSD17B2 or HSD17B8 or HSD17B6

84. 11beta-Hydroxyandrost-4-ene-3,17-dione:NADP+ 11-oxidoreductase, EC 1.1.1.146
   H(+) + Adrenosterone + NADPH ⇌ 11beta-hydroxyandrost-4-ene-3,17-dione + NADP(+)  (intracellular)
   Genes: HSD11B1

85. 5beta-androstane-3,17-dione:NADP+ 4,5-oxidoreductase, EC 1.3.1.3, 1.3.99.5
   H(+) + androstenedione + NADPH ⇌ 5beta-androstane-3,17-dione + NADP(+)  (intracellular)
   Genes: AKR1D1

86. 5alpha-Androstane-3,17-dione + NADP+ <=> Androstenedione + NADPH + H+, EC 1.3.1.22
   5alpha-androstane-3,17-dione + NADP(+) ⇌ androstenedione + NADPH + H(+)  (intracellular)
   Genes: SRD5A2 or SRD5A3 or SRD5A1

87. 5beta-dihydrotestosterone:NADP+ 4,5-oxidoreductase, EC 1.3.1.22, 1.3.1.3, 1.3.1.30, 1.3.99.5
   H(+) + testosterone + NADPH ⇌ NADP(+) + 17beta-hydroxy-5alpha-androstan-3-one  (intracellular)
   Genes: AKR1D1

88. Androsterone:NADP+ oxidoreductase, EC 1.1.1.209, 1.1.1.213, 1.1.1.50
   H(+) + 5alpha-androstane-3,17-dione + NADPH ⇌ NADP(+) + androsterone  (intracellular)
   Genes: MetaCyc_512259_MONOMER

89. UDPglucuronate beta-D-glucuronosyltransferase(acceptor-unspecific), EC 2.4.1.17
   UDP + androsterone glucuronide ⇌ UDP-alpha-D-glucuronate(3-) + androsterone  (intracellular)
   Genes: LOC100138004 or LOC100138908 or LOC100140261 or LOC100296421 or UGT1A6 or UGT2A1 or MGC152010 or LOC530553 or UGT2B10 or LOC540615 or LOC615303 or UGT1A1

90. UDPglucuronate beta-D-glucuronosyltransferase(acceptor-unspecific), EC 2.4.1.17
   UDP + Etiocholan-3alpha-ol-17-one 3-glucuronide ⇌ 3alpha-hydroxy-5beta-androstan-17-one + UDP-alpha-D-glucuronate(3-)  (intracellular)
   Genes: LOC100138004 or LOC100138908 or LOC100140261 or LOC100296421 or UGT1A6 or UGT2A1 or MGC152010 or LOC530553 or UGT2B10 or LOC540615 or LOC615303 or UGT1A1

91. 17beta-hydroxysteroid UDP-glucuronosyltransferase, EC 2.4.1.17
   UDP + testosterone glucuronide ⇌ testosterone + UDP-alpha-D-glucuronate(3-)  (intracellular)
   Genes: LOC100138004 or LOC100138908 or LOC100140261 or LOC100296421 or UGT1A6 or UGT2A1 or MGC152010 or LOC530553 or UGT2B10 or LOC540615 or LOC615303 or UGT1A1

92. UDPglucuronate beta-D-glucuronosyltransferase(acceptor-unspecific), EC 2.4.1.17
   2-methoxyestrone + UDP-alpha-D-glucuronate(3-) ⇌ H(+) + UDP + 2-Methoxyestrone 3-glucuronide  (intracellular)
   Genes: LOC100138004 or LOC100138908 or LOC100140261 or LOC100296421 or UGT1A6 or UGT2A1 or MGC152010 or LOC530553 or UGT2B10 or LOC540615 or LOC615303 or UGT1A1

93. UDPglucuronate beta-D-glucuronosyltransferase(acceptor-unspecific), EC 2.4.1.17
   H(+) + UDP + 2-Methoxy-estradiol-17beta 3-glucuronide ⇌ 2-methoxy-17beta-estradiol + UDP-alpha-D-glucuronate(3-)  (intracellular)
   Genes: LOC100138004 or LOC100138908 or LOC100140261 or LOC100296421 or UGT1A6 or UGT2A1 or MGC152010 or LOC530553 or UGT2B10 or LOC540615 or LOC615303 or UGT1A1

94. R04764, EC 2.1.1.6
   H(+) + S-adenosyl-L-homocysteine + 2-methoxy-17beta-estradiol ⇌ S-adenosyl-L-methionine + 2-hydroxy-17beta-estradiol  (intracellular)
   Genes: COMT

95. S-adenosyl-L-methionine:2-Hydroxyestrone O-methyltransferase, EC 2.1.1.6
   H(+) + S-adenosyl-L-homocysteine + 2-methoxyestrone ⇌ S-adenosyl-L-methionine + 2-hydroxyestrone  (intracellular)
   Genes: COMT

96. 17alpha,20alpha-Dihydroxypregn-4-en-3-one:NADP+ 20-oxidoreductase, EC 1.1.1.149, 1.1.1.53
   H(+) + 17alpha-hydroxyprogesterone + NADPH ⇌ 17,20-dihydroxypregn-4-en-3-one + NADP(+)  (intracellular)
   Genes: MetaCyc_317748_MONOMER